Path2Models BMID000000141829: Ethylbenzene degradation
Organism: Proteus mirabilis (strain HI4320)
1 reaction and 2 genes.
The model assigns no subsystems; reactions are grouped by the KEGG pathway of their KEGG reaction, so a group may be only a fragment of its pathway. Arrows are two-way because the pipeline did not curate directions.

1. R05506 (MNXR59866_i), EC 2.3.1.-, 2.3.1.16
   CoA + 3-oxo-3-phenylpropionyl-CoA <-> acetyl-CoA(4-) + benzoyl-CoA  (intracellular)
   Genes: fadI or fadA